One subsystem of EMBL GEMs Papillibacter cinnamivorans DSM 12816, a genome-scale metabolic model of Papillibacter cinnamivorans DSM 12816: 3 reactions.
The model file names no subsystems; reactions are grouped by the subsystem or pathway that their identifiers have in BiGG, VMH, KEGG or MetaCyc, so a group may be only a fragment of its pathway.

- Dihydroneopterin => Glycolaldehyde + 2 Amino 4 hydroxy 6 hydroxymethyl 7 8 dihydropteridine in the cytosol. Dihydroneopterin aldolase, no gene assigned.
- 4-Aminobenzoate + 2 Amino 4 hydroxy 6 hydroxymethyl 7 8 dihydropteridine => Dihydropteroate + H2O in the cytosol. Dihydropteroate synthase, no gene assigned.
- Chorismate + Ammonium => 4-amino-4-deoxychorismate + H2O in the cytosol. PABB (EC 2.6.1.85), no gene assigned.

Subsystem: Folate biosynthesis